Amino acids and related molecules in Virgibacillus massiliensis Vm 5
Subsystem of EMBL GEMs Virgibacillus massiliensis Vm 5, a genome-scale metabolic model of Virgibacillus massiliensis Vm 5. It holds 22 reactions and 19 genes.
The model file names no subsystems; reactions are grouped by the subsystem or pathway that their identifiers have in BiGG, VMH, KEGG or MetaCyc, so a group may be only a fragment of its pathway.

reaction | equation | compartment | EC | gene rule | PMID
Acetylornithine deacetylase | N2-Acetyl-L-ornithine + H2O => Acetate + L Ornithine | cytosol | 3.5.1.14, 3.5.1.16 | WP_021291822.1 | -
N6 acetyl LL 2 6 diaminoheptanedioate amidohydrolase | H2O + N6 Acetyl LL 2 6 diaminopimelate <=> LL-2,6-Diaminoheptanedioate + Acetate | cytosol | - | WP_021291737.1 | -
Ornithine carbamoyltransferase | Carbamoyl phosphate + L Ornithine <=> L-Citrulline + H+ + Phosphate | cytosol | 2.1.3.3 | WP_031334908.1 | -
Ornithine transaminase | 2-Oxoglutarate + L Ornithine => L-Glutamate + L-Glutamate 5-semialdehyde | cytosol | 2.6.1.13 | WP_021292250.1 | -
Acetyl L L diaminopimelate aminotransferase | L-Glutamate + N Acetyl L 2 amino 6 oxopimelate => 2-Oxoglutarate + N6 Acetyl LL 2 6 diaminopimelate | cytosol | - | WP_038244570.1 | -
Histidinol phosphate transaminase | L-Glutamate + 3-(Imidazol-4-yl)-2-oxopropyl phosphate => 2-Oxoglutarate + H+ + L-Histidinol phosphate | cytosol | 2.6.1.9 | WP_038245156.1 | -
Tetrahydrodipicolinate acetyltransferase | Acetyl-CoA + H2O + 2,3,4,5-Tetrahydrodipicolinate => CoA + N Acetyl L 2 amino 6 oxopimelate | cytosol | 2.3.1.-, 2.3.1.89 | WP_021291738.1 | -
Arginase | L-Arginine + H2O => Urea + L Ornithine | cytosol | 3.5.3.1 | WP_021290407.1 | -
D alanyl aminopeptidase | D-Alanyl-D-alanine + H2O => 2 D-Alanine | extracellular space | 3.4.13.22 | WP_021289814.1 | -
Dihydroxy acid dehydratase  2 3 dihydroxy 3 methylpentanoate | (R)-2,3-Dihydroxy-3-methylpentanoate => H2O + R 2 Oxo 3 methylpentanoate | cytosol | - | - | -
Isoleucine dehydrogenase | H2O + L-Isoleucine + NAD+ <=> H+ + NADH + Ammonium + R 2 Oxo 3 methylpentanoate | cytosol | 1.4.1.20, 1.4.1.9 | WP_021291174.1 | -
3 hydroxyisobutyrate dehydrogenase | NAD+ + 3-Hydroxy-2-methylpropanoate => H+ + NADH + 2R 2 Methyl 3 oxopropanoate | cytosol | - | - | -
Imidazole glycerol 3 phosphate synthase | L-Glutamine + 5-[(5-phospho-1-deoxyribulos-1-ylamino)methylideneamino]-1-(5-phosphoribosyl)imidazole-4-carboxamide => 5-Amino-1-(5-Phospho-D-ribosyl)imidazole-4-carboxamide + D-erythro-1-(Imidazol-4-yl)glycerol 3-phosphate + L-Glutamate + 2 H+ | cytosol | 2.4.2.-, 4.1.3.-, 4.3.2. | WP_021288692.1 | -
Imidazoleglycerol phosphate dehydratase | D-erythro-1-(Imidazol-4-yl)glycerol 3-phosphate + H+ => H2O + 3-(Imidazol-4-yl)-2-oxopropyl phosphate | cytosol | 4.2.1.19 | WP_021288689.1 | -
Imidazolonepropionase | H2O + 4-Imidazolone-5-propanoate => N-Formimidoyl-L-glutamate | cytosol | 3.5.2, 3.5.2.7 | WP_038242706.1 | -
Methylmalonate semialdehyde dehydrogenase  acylating | CoA + NAD+ + S Methylmalonate semialdehyde => CO2 + NADH + Propanoyl-CoA | cytosol | - | WP_021291812.1 | -
Phosphoribosyl AMP cyclohydrolase | H+ + H2O + 1-(5-Phosphoribosyl)-AMP => 1-(5-Phosphoribosyl)-5-[(5-phosphoribosylamino)methylideneamino]imidazole-4-carboxamide | cytosol | 3.5.4.19 | WP_038245782.1 | -
O succinylhomoserine lyase  methanethiol | O-Succinyl-L-homoserine + Methanethiol => H+ + L-Methionine + Succinate | cytosol | 4.2.99.9 | WP_038245478.1 | -
L methionine S oxide reductase  H2O2 | Hydrogen peroxide + L-Methionine => H2O + L Methionine S oxide | cytosol | - | WP_038243994.1 | -
L methionine S oxide reductase  trdrd | Reduced thioredoxin + L Methionine S oxide => H2O + L-Methionine + Oxidized thioredoxin | cytosol | 1.8.4.13, 1.8.4.14 | WP_038243994.1 | -
Tryptophanase  L cysteine | L-Cysteine + H2O => H+ + Hydrogen sulfide + Ammonium + Pyruvate | cytosol | 4.4.1.1, 4.4.1.28, 4.4.1.8 | WP_021292173.1 | -
2 keto 4 methylthiobutyrate transamination | L-Aspartate + 2-keto-4-methylthiobutyrate => L-Methionine + Oxaloacetate | cytosol | - | WP_038242460.1 | -